One subsystem of Escherichia_33 (cgj-tang/MAMBO_MCMC_run), a genome-scale metabolic model of an organism or community that the file does not name: 14 reactions and 20 genes.
The model file names no subsystems; reactions are grouped by the subsystem or pathway that their identifiers have in BiGG, VMH, KEGG or MetaCyc, so a group may be only a fragment of its pathway.

- Methylisocitrate <-> H2O + cis-2-Methylaconitate in the cytosol_0. (2S,3R)-3-Hydroxybutane-1,2,3-tricarboxylate hydro-lyase (EC 4.2.1.99), encoded by kb|g.3206.peg.2301.
- 2-Methylcitrate <-> H2O + cis-2-Methylaconitate in the cytosol_0. 2-Hydroxybutane-1,2,3-tricarboxylate hydro-lyase (EC 4.2.1.79), encoded by kb|g.3206.peg.1706.
- Acetate + Acetoacetyl-CoA <-> Acetyl-CoA + Acetoacetate in the cytosol_0. Acetoacetyl-CoA:acetate CoA-transferase (EC 2.8.3.-, 2.8.3.8), encoded by (kb|g.3206.peg.3664) and ((kb|g.3206.peg.3567) or (kb|g.3206.peg.3965)).
- Glycerone-phosphate -> Phosphate + H+ + 2-Oxopropanal in the cytosol_0. Glycerone-phosphate phospho-lyase (EC 4.2.3.3), encoded by kb|g.3206.peg.152.
- CoA + Propionyladenylate -> AMP + Propionyl-CoA in the cytosol_0. Propinol adenylate:CoA ligase (AMP-forming) (EC 6.2.1.1, 6.2.1.17), encoded by kb|g.3206.peg.187.
- ATP + CoA + Propionate <-> ADP + Phosphate + Propionyl-CoA in the cytosol_0. Propanoate:CoA ligase (ADP-forming) (EC 6.2.1.13), encoded by (kb|g.3206.peg.1924) and (kb|g.3206.peg.187).
- Phosphate + H+ + Propionyl-CoA <-> CoA + Propionyl phosphate in the cytosol_0. acetyl-CoA:phosphate acetyltransferase (EC 2.3.1.-, 2.3.1.222, 2.3.1.8), encoded by kb|g.3206.peg.3484.
- ATP + H+ + Propionate <-> ADP + Propionyl phosphate in the cytosol_0. ATP:acetate phosphotransferase (EC 2.7.2.1, 2.7.2.15), encoded by ((kb|g.3206.peg.884) or (kb|g.3206.peg.3924)) or (kb|g.3206.peg.884).
- CoA + 2-Oxobutyrate <-> Formate + Propionyl-CoA in the cytosol_0. Acetyl-CoA:formate C-acetyltransferase (EC 2.3.1.-, 2.3.1.54), encoded by ((kb|g.3206.peg.171) or (kb|g.3206.peg.4119) or (kb|g.3206.peg.738) or (kb|g.3206.peg.3267) or (kb|g.3206.peg.1723)) or (kb|g.3206.peg.738).
- H2O + Oxaloacetate + Propionyl-CoA -> CoA + H+ + 2-Methylcitrate in the cytosol_0. 2-Methylcitrate oxaloacetate-lyase (EC 2.3.3.5, 4.1.3.31), encoded by kb|g.3206.peg.1335.
- PPi + Propionyladenylate -> ATP + H+ + Propionate in the cytosol_0. Propanoate:CoA ligase (AMP-forming) (EC 6.2.1.1, 6.2.1.17), encoded by kb|g.3206.peg.187.
- H+ + D-methylmalonyl-CoA -> CO2 + Propionyl-CoA in the cytosol_0. (S)-2-Methyl-3-oxopropanoyl-CoA carboxy-lyase (EC 4.1.1.41, 4.1.1.94, 7.2.4.3), encoded by kb|g.3206.peg.3085.
- Methylisocitrate <-> Pyruvate + Succinate in the cytosol_0. (2S,3R)-3-Hydroxybutane-1,2,3-tricarboxylate pyruvate-lyase (EC 4.1.3.30), encoded by kb|g.3206.peg.1736.
- NAD + 1,2-Propanediol <-> NADH + H+ + L-Lactaldehyde in the cytosol_0. Propane-1,2-diol:NAD+ oxidoreductase (EC 1.1.1.77), encoded by kb|g.3206.peg.18.

Genes: kb|g.3206.peg.2301, kb|g.3206.peg.3664, kb|g.3206.peg.3567, kb|g.3206.peg.3965, kb|g.3206.peg.152, kb|g.3206.peg.1924, kb|g.3206.peg.187, kb|g.3206.peg.1706, kb|g.3206.peg.3484, kb|g.3206.peg.3085, kb|g.3206.peg.171, kb|g.3206.peg.4119, kb|g.3206.peg.738, kb|g.3206.peg.3267, kb|g.3206.peg.1723, kb|g.3206.peg.1736, kb|g.3206.peg.884, kb|g.3206.peg.3924, kb|g.3206.peg.18, kb|g.3206.peg.1335

Subsystem: Propanoate metabolism